One subsystem of EMBL GEMs Cellulomonas massiliensis JC225, a genome-scale metabolic model of Cellulomonas massiliensis JC225: 4 reactions and 4 genes.
The model file names no subsystems; reactions are grouped by the subsystem or pathway that their identifiers have in BiGG, VMH, KEGG or MetaCyc, so a group may be only a fragment of its pathway.

1. L-alanine dehydrogenase, EC 1.4.1.1
   L-Alanine + H2O + NAD+ → H+ + NADH + Ammonium + Pyruvate  (cytosol)
   Genes: WP_019137316.1

2. Pyridoxal-5-phosphate synthase
   Glyceraldehyde 3-phosphate + L-Glutamine + Alpha-D-Ribose 5-phosphate → L-Glutamate + H+ + 3 H2O + Phosphate + Pyridoxal 5'-phosphate  (cytosol)

3. Ornithine transacetylase, EC 2.3.1.35
   N2-Acetyl-L-ornithine + L-Glutamate ⇌ N-Acetyl-L-glutamate + Ornithine  (cytosol)
   Genes: WP_019134936.1 or WP_019137396.1

4. PUTA3, EC 1.2.1.88
   L-Glutamate 5-semialdehyde + H2O + NAD+ → L-Glutamate + 2 H+ + NADH  (cytosol)
   Genes: WP_051016078.1

Genes: WP_019137316.1, WP_019134936.1, WP_019137396.1, WP_051016078.1

Subsystem: Amino Acid Metabolism